Aliivibrio_sp_A21_bc65_testmultiplegenomes (TheMEMOLab/SalmonMicrobialGenomeAtlas_SMGA): Pentose phosphate pathway
Organism: an organism or community that the file does not name
17 reactions and 19 genes.
The model file names no subsystems; reactions are grouped by the subsystem or pathway that their identifiers have in BiGG, VMH, KEGG or MetaCyc, so a group may be only a fragment of its pathway.

1. ATP D ribose 5 phosphotransferase (R_rxn00772), EC 2.7.1.15
   ATP + D-Ribose -> H+ + ADP + Alpha-D-Ribose 5-phosphate  (cytosol)
   Genes: Aliivibrio_sp._A21_bc65__testmultiplegenomes.RAST.CDS.619

2. ATP D ribose 5 phosphate diphosphotransferase (R_rxn00770), EC 2.7.6.1
   ATP + Alpha-D-Ribose 5-phosphate <-> H+ + AMP + 5-Phospho-alpha-D-ribose 1-diphosphate  (cytosol)
   Genes: Aliivibrio_sp._A21_bc65__testmultiplegenomes.RAST.CDS.1389

3. D ribose 5 phosphate aldose ketose isomerase (R_rxn00777), EC 5.3.1.6
   Alpha-D-Ribose 5-phosphate <-> D-Ribulose 5-phosphate  (cytosol)
   Genes: Aliivibrio_sp._A21_bc65__testmultiplegenomes.RAST.CDS.2709

4. D Ribulose 5 phosphate 3 epimerase (R_rxn01116), EC 5.1.3.1
   D-Ribulose 5-phosphate <-> D-Xylulose 5-phosphate  (cytosol)
   Genes: Aliivibrio_sp._A21_bc65__testmultiplegenomes.RAST.CDS.2520

5. Sedoheptulose 7 phosphate D glyceraldehyde 3 phosphate glycolaldehyde transferase (R_rxn01200), EC 2.2.1.1
   Glyceraldehyde 3-phosphate + Sedoheptulose 7-phosphate <-> Alpha-D-Ribose 5-phosphate + D-Xylulose 5-phosphate  (cytosol)
   Genes: Aliivibrio_sp._A21_bc65__testmultiplegenomes.RAST.CDS.3332 or Aliivibrio_sp._A21_bc65__testmultiplegenomes.RAST.CDS.1731

6. D Ribose 1 5 phosphomutase (R_rxn00778), EC 5.4.2.2, 5.4.2.7
   Alpha-D-Ribose 1-phosphate <-> Alpha-D-Ribose 5-phosphate  (cytosol)
   Genes: Aliivibrio_sp._A21_bc65__testmultiplegenomes.RAST.CDS.1649

7. ATP 2 dehydro 3 deoxy D gluconate 6 phosphotransferase (R_rxn01123), EC 2.7.1.178, 2.7.1.45
   ATP + 2-Dehydro-3-deoxy-D-gluconate -> H+ + ADP + 2-Dehydro-3-deoxy-D-gluconate 6-phosphate  (cytosol)
   Genes: Aliivibrio_sp._A21_bc65__testmultiplegenomes.RAST.CDS.3830

8. 2 dehydro 3 deoxy D gluconate 6 phosphate D glyceraldehyde 3 phosphate lyase (R_rxn03884), EC 4.1.2.-, 4.1.2.14
   2-Dehydro-3-deoxy-D-gluconate 6-phosphate -> Pyruvate + Glyceraldehyde 3-phosphate  (cytosol)
   Genes: Aliivibrio_sp._A21_bc65__testmultiplegenomes.RAST.CDS.3831 or Aliivibrio_sp._A21_bc65__testmultiplegenomes.RAST.CDS.847 or Aliivibrio_sp._A21_bc65__testmultiplegenomes.RAST.CDS.2158 or Aliivibrio_sp._A21_bc65__testmultiplegenomes.RAST.CDS.3832

9. 2 deoxy D ribose 5 phosphate acetaldehyde lyase D glyceraldehyde 3 phosphate forming (R_rxn00784), EC 4.1.2.4
   2-Deoxy-D-ribose 5-phosphate <-> Acetaldehyde + Glyceraldehyde 3-phosphate  (cytosol)
   Genes: Aliivibrio_sp._A21_bc65__testmultiplegenomes.RAST.CDS.1651

10. sedoheptulose 7 phosphate D glyceraldehyde 3 phosphate glyceronetransferase (R_rxn01333), EC 2.2.1.2
   Glyceraldehyde 3-phosphate + Sedoheptulose 7-phosphate <-> D-Fructose 6-phosphate + D-Erythrose 4-phosphate  (cytosol)
   Genes: Aliivibrio_sp._A21_bc65__testmultiplegenomes.RAST.CDS.3331

11. ATP D Gluconate 6 phosphotransferase (R_rxn01275), EC 2.7.1.12
   ATP + D-Gluconate -> H+ + ADP + 6-Phospho-D-gluconate  (cytosol)
   Genes: Aliivibrio_sp._A21_bc65__testmultiplegenomes.RAST.CDS.850 or Aliivibrio_sp._A21_bc65__testmultiplegenomes.RAST.CDS.849

12. 6 phospho D gluconate NADP plus 2 oxidoreductase decarboxylating (R_rxn01115), EC 1.1.1.351, 1.1.1.44
   NADP+ + 6-Phospho-D-gluconate -> CO2 + NADPH + D-Ribulose 5-phosphate  (cytosol)
   Genes: Aliivibrio_sp._A21_bc65__testmultiplegenomes.RAST.CDS.3045 or Aliivibrio_sp._A21_bc65__testmultiplegenomes.RAST.CDS.3045

13. 6 Phospho D gluconate hydro lyase2 dehydro 3 deoxy 6 phospho D gluconate forming (R_rxn01477), EC 4.2.1.12
   6-Phospho-D-gluconate -> H2O + 2-Dehydro-3-deoxy-D-gluconate 6-phosphate  (cytosol)
   Genes: Aliivibrio_sp._A21_bc65__testmultiplegenomes.RAST.CDS.851

14. 6 Phospho D gluconate hydro lyase2 dehydro 3 deoxy 6 phospho D gluconate forming (R_rxn15296), EC 4.2.1.12
   6-Phospho-D-gluconate -> H2O + 2-Dehydro-3-deoxy-D-galactonate 6-phosphate  (cytosol)
   Genes: Aliivibrio_sp._A21_bc65__testmultiplegenomes.RAST.CDS.851

15. 6 Phospho D glucono 1 5 lactone lactonohydrolase (R_rxn01476), EC 3.1.1.31
   H2O + 6-phospho-D-glucono-1,5-lactone -> H+ + 6-Phospho-D-gluconate  (cytosol)
   Genes: Aliivibrio_sp._A21_bc65__testmultiplegenomes.RAST.CDS.3044

16. 2 deoxy D ribose 1 phosphate 1 5 phosphomutase (R_rxn01986), EC 5.4.2.7
   2-Deoxy-D-ribose 1-phosphate <-> 2-Deoxy-D-ribose 5-phosphate  (cytosol)
   Genes: Aliivibrio_sp._A21_bc65__testmultiplegenomes.RAST.CDS.1649

17. R02750 (R_rxn01987), EC 2.7.1.15
   H+ + ADP + 2-Deoxy-D-ribose 5-phosphate <-> ATP + Deoxyribose  (cytosol)
   Genes: Aliivibrio_sp._A21_bc65__testmultiplegenomes.RAST.CDS.619